Pathway: RNA degradation - Rhodococcus sp. 11-3
KEGG pathway rhou03018
Organism: Rhodococcus sp. 11-3 (Prokaryotes > Bacteria > Actinomycetota > Rhodococcus)
Projected from a reference pathway through KEGG orthologs, so not all of it need apply to this organism.
Only part of this genome's gene assignments is listed here.
Class: Genetic Information Processing > Folding, sorting and degradation

The correct processing, quality control and turnover of cellular RNA molecules are critical to many aspects in the expression of genetic information. In eukaryotes, two major pathways of mRNA decay exist and both pathways are initiated by poly(A) shortening of the mRNA. In the 5' to 3' pathway, this is followed by decapping which then permits the 5' to 3' exonucleolytic degradation of transcripts. In the 3' to 5' pathway, the exosome, a large multisubunit complex, plays a key role. The exosome exists in archaeal cells, too. In bacteria, endoribonuclease E, a key enzyme involved in RNA decay and processing, organizes a protein complex called degradosome. RNase E or R interacts with the phosphate-dependent exoribonuclease polynucleotide phosphorylase, DEAD-box helicases, and additional factors in the RNA-degrading complex.

Genes
* eno (KZJ41_08140): enolase 1/2/3 [K01689; EC 4.2.1.11]
* rho (KZJ41_11345): transcription termination factor Rho [K03628]
* KZJ41_09655: RecQ family ATP-dependent DNA helicase [K03654; EC 5.6.2.4]
* dnaK (KZJ41_21900): molecular chaperone DnaK [K04043]
* groL (KZJ41_19040): chaperonin GroEL [K04077; EC 5.6.1.7]
* groL (KZJ41_21030): chaperonin GroEL [K04077; EC 5.6.1.7]
* groL (KZJ41_27765): chaperonin GroEL [K04077; EC 5.6.1.7]
* ppk2 (KZJ41_10910): polyphosphate kinase [K22468; EC 2.7.4.34]
* ppk2 (KZJ41_25305): polyphosphate kinase [K22468; EC 2.7.4.34]
